KBase model GCF_000007565.2: Alternate Carbon Metabolism
Organism: Pseudomonas putida KT2440
4 reactions and 4 genes.
The model file names no subsystems; reactions are grouped by the subsystem or pathway that their identifiers have in BiGG, VMH, KEGG or MetaCyc, so a group may be only a fragment of its pathway.

- Glycolate + Ubiquinone-8 <-> Glyoxalate + Ubiquinol-8 in the cytosol. Glycolate oxidase, encoded by PP_3746 and PP_3747 and PP_3745.
- Glycolate + Menaquinone 8 -> Glyoxalate + Menaquinol 8 in the cytosol. Glycolate oxidase, encoded by PP_3746 and PP_3747 and PP_3745.
- Glycolate + 2-Demethylmenaquinone 8 -> Glyoxalate + 2-Demethylmenaquinol 8 in the cytosol. Glycolate oxidase, encoded by PP_3746 and PP_3747 and PP_3745.
- Maltose + Maltohexaose <-> D-Glucose + Maltoheptaose in the cytosol. Amylomaltase (maltohexaose) (EC 2.4.1.25), encoded by PP_4052.